One subsystem of tsampler (dmccloskey/thermodynamics), a genome-scale metabolic model of Escherichia coli str. K-12 substr. MG1655: 11 reactions and 10 genes.

- NAD+ [cytosol] + H2O [cytosol] + Glycolaldehyde [cytosol] -> NADH [cytosol] + 2 H+ [cytosol] + Glycolate [cytosol] + GCALDD_plus. Glycolaldehyde dehydrogenase (EC 1.2.1.21), encoded by aldA [b1415].
- H+ [cytosol] + 5-Formyltetrahydrofolate [cytosol] -> H2O [cytosol] + 5,10-Methenyltetrahydrofolate [cytosol] + FOMETRi_plus. Aminomethyltransferase (EC 2.1.2.10), encoded by fau [b2912].
- H2O [cytosol] + 5,10-Methenyltetrahydrofolate [cytosol] -> 10-Formyltetrahydrofolate [cytosol] + H+ [cytosol] + MTHFC_plus. methenyltetrahydrofolate cyclohydrolase (EC 1.5.1.15, 3.5.4.9), encoded by folD [b0529].
- H2O [cytosol] + 10-Formyltetrahydrofolate [cytosol] -> 5,6,7,8-Tetrahydrofolate [cytosol] + H+ [cytosol] + Formate [cytosol] + FTHFD_plus. formyltetrahydrofolate deformylase (EC 3.5.1.10), encoded by purU [b1232].
- 5,6,7,8-Tetrahydrofolate [cytosol] + ATP [cytosol] + Formate [cytosol] -> ADP [cytosol] + 10-Formyltetrahydrofolate [cytosol] + Phosphate [cytosol] + FTHFLi_plus. formate-tetrahydrofolate ligase (EC 6.3.4.3), no gene assigned.
- 10-Formyltetrahydrofolate [cytosol] + H+ [cytosol] -> H2O [cytosol] + 5,10-Methenyltetrahydrofolate [cytosol] + MTHFC_reverse_plus. MTHFC_reverse, encoded by folD [b0529].
- H2O [cytosol] + 5,10-Methenyltetrahydrofolate [cytosol] -> H+ [cytosol] + 5-Formyltetrahydrofolate [cytosol] + THFAT_plus. Tetrahydrofolate aminomethyltransferase (EC 2.1.2.10), encoded by glyA [b2551].
- NADPH [cytosol] + 5,10-Methenyltetrahydrofolate [cytosol] -> NADP+ [cytosol] + 5,10-Methylenetetrahydrofolate [cytosol] + MTHFD_reverse_plus. MTHFD_reverse, encoded by folD [b0529].
- NADP+ [cytosol] + 5,10-Methylenetetrahydrofolate [cytosol] -> NADPH [cytosol] + 5,10-Methenyltetrahydrofolate [cytosol] + MTHFD_plus. methylenetetrahydrofolate dehydrogenase (NADP) (EC 1.5.1.5), encoded by folD [b0529].
- NADH [cytosol] + 5,10-Methylenetetrahydrofolate [cytosol] + 2 H+ [cytosol] -> 5-Methyltetrahydrofolate [cytosol] + NAD+ [cytosol] + MTHFR2_plus. 5,10-methylenetetrahydrofolate reductase (NADH) (EC 1.5.1.20), encoded by metF [b3941].
- 5,6,7,8-Tetrahydrofolate [cytosol] + NAD+ [cytosol] + Glycine [cytosol] -> Ammonium [cytosol] + NADH [cytosol] + 5,10-Methylenetetrahydrofolate [cytosol] + CO2 [cytosol] + GLYCL_plus. Glycine Cleavage System (EC 1.4.4.2, 1.8.1.4, 2.1.2.10), encoded by gcvH [b2904] and gcvP [b2903] and gcvT [b2905] and lpd [b0116].

Genes: fau, purU, aldA, gcvH, gcvP, gcvT, lpd, folD, metF, glyA

Subsystem: Folate Metabolism